A KEGG organism pathway
Organism: Salegentibacter mishustinae (Prokaryotes > Bacteria > Bacteroidota > Salegentibacter) (part 1 of 2)
Derived from the reference map by orthology, which does not show that the pathway is active here.

[Reaction sequence 1]
(1) D-Fructose 6-phosphate + D-Glyceraldehyde 3-phosphate <=> D-Erythrose 4-phosphate + D-Xylulose 5-phosphate (R01067, EC 2.2.1.1). Catalysed by transketolase: LDL76_00160, LDL76_00165, LDL76_09485, LDL76_09490.
(2) D-Erythrose 4-phosphate + D-Fructose 6-phosphate <=> Sedoheptulose 7-phosphate + D-Glyceraldehyde 3-phosphate. Sedoheptulose 7-phosphate + D-Glyceraldehyde 3-phosphate <=> D-Erythrose 4-phosphate + D-Fructose 6-phosphate (R08575, EC 2.2.1.2). Catalysed by transaldolase: fsa (LDL76_09480), fsa (LDL76_10935).
(3) Sedoheptulose 7-phosphate + D-Glyceraldehyde 3-phosphate <=> D-Ribose 5-phosphate + D-Xylulose 5-phosphate (R01641, EC 2.2.1.1). Catalysed by transketolase: LDL76_00160, LDL76_00165, LDL76_09485, LDL76_09490.
(4) D-Xylulose 5-phosphate <=> D-Ribulose 5-phosphate. D-Ribulose 5-phosphate <=> D-Xylulose 5-phosphate (R01529, EC 5.1.3.1). Catalysed by ribulose-phosphate 3-epimerase: rpe (LDL76_09040).
(5) D-Ribulose 5-phosphate <=> D-Ribose 5-phosphate. D-Ribose 5-phosphate <=> D-Ribulose 5-phosphate (R01056, EC 5.3.1.6). Catalysed by ribose 5-phosphate isomerase B: rpiB (LDL76_05170).

[Reaction sequence 2]
(1) Acetyl-CoA <=> Acetyl phosphate. Acetyl-CoA + Orthophosphate <=> CoA + Acetyl phosphate (R00230, EC 2.3.1.8). Catalysed by phosphate acetyltransferase: pta (LDL76_12315).
(2) Acetyl phosphate <=> Acetate. ATP + Acetate <=> ADP + Acetyl phosphate (R00315, EC 2.7.2.1). Catalysed by acetate kinase: LDL76_12320.

[Reaction sequence 3]
(1) Phosphoenolpyruvate + CO2 <=> Oxaloacetate. Orthophosphate + Oxaloacetate <=> H2O + Phosphoenolpyruvate + CO2 (R00345, EC 4.1.1.31). Catalysed by phosphoenolpyruvate carboxylase: LDL76_13865.
(2) Oxaloacetate <=> (S)-Malate. (S)-Malate + NAD+ <=> Oxaloacetate + NADH + H+ (R00342, EC 1.1.1.37). Catalysed by malate dehydrogenase: mdh (LDL76_02140).

[Reaction sequence 4 (genes listed for only part of it)]
(1) CO2 + D-Ribulose 1,5-bisphosphate <=> 3-Phospho-D-glycerate. Reaction R00024. No gene is listed for this step.
(2) 3-Phospho-D-glycerate <=> 3-Phospho-D-glyceroyl phosphate. ATP + 3-Phospho-D-glycerate <=> ADP + 3-Phospho-D-glyceroyl phosphate (R01512, EC 2.7.2.3). Catalysed by phosphoglycerate kinase: LDL76_05060.
(3) 3-Phospho-D-glyceroyl phosphate <=> D-Glyceraldehyde 3-phosphate. D-Glyceraldehyde 3-phosphate + Orthophosphate + NAD+ <=> 3-Phospho-D-glyceroyl phosphate + NADH + H+ (R01061, EC 1.2.1.12, 1.2.1.59). Catalysed by glyceraldehyde 3-phosphate dehydrogenase (phosphorylating): LDL76_00045, gap (LDL76_10450), gap (LDL76_16540); glyceraldehyde-3-phosphate dehydrogenase (NAD(P)+) (phosphorylating): LDL76_13055. Alternatively: D-Glyceraldehyde 3-phosphate + Orthophosphate + NADP+ <=> 3-Phospho-D-glyceroyl phosphate + NADPH + H+ (R01063, EC 1.2.1.59). Catalysed by glyceraldehyde-3-phosphate dehydrogenase (NAD(P)+) (phosphorylating): LDL76_13055.
(4) D-Glyceraldehyde 3-phosphate <=> Glycerone phosphate (R01015, EC 5.3.1.1). Catalysed by triosephosphate isomerase (TIM): tpiA (LDL76_09305).
(5) D-Glyceraldehyde 3-phosphate + Glycerone phosphate <=> D-Fructose 1,6-bisphosphate. D-Fructose 1,6-bisphosphate <=> Glycerone phosphate + D-Glyceraldehyde 3-phosphate (R01068, EC 4.1.2.13). Catalysed by fructose-bisphosphate aldolase, class II: fbaA (LDL76_09070); fructose-bisphosphate aldolase, class I: LDL76_13050.
(6) D-Fructose 1,6-bisphosphate <=> D-Fructose 6-phosphate. D-Fructose 1,6-bisphosphate + H2O <=> D-Fructose 6-phosphate + Orthophosphate (R00762, EC 3.1.3.11). Catalysed by fructose-1,6-bisphosphatase I: fbp (LDL76_04135).
(7) D-Fructose 6-phosphate + D-Glyceraldehyde 3-phosphate <=> D-Erythrose 4-phosphate + D-Xylulose 5-phosphate. Reaction R01067 (LDL76_00160, LDL76_00165, LDL76_09485, LDL76_09490), as in step 1 of reaction sequence 1.
(8) D-Erythrose 4-phosphate + Glycerone phosphate <=> Sedoheptulose 1,7-bisphosphate. Sedoheptulose 1,7-bisphosphate <=> Glycerone phosphate + D-Erythrose 4-phosphate (R01829, EC 4.1.2.13). Catalysed by fructose-bisphosphate aldolase, class II: fbaA; fructose-bisphosphate aldolase, class I: LDL76_13050.
(9) From the product of step 7: D-Erythrose 4-phosphate + D-Fructose 6-phosphate <=> Sedoheptulose 7-phosphate + D-Glyceraldehyde 3-phosphate. Reaction R08575 (fsa), as in step 2 of reaction sequence 1.
(10) From the product of step 8: Sedoheptulose 1,7-bisphosphate <=> Sedoheptulose 7-phosphate. Reaction R01845. No gene is listed for this step.
(11) Sedoheptulose 7-phosphate + D-Glyceraldehyde 3-phosphate <=> D-Ribose 5-phosphate + D-Xylulose 5-phosphate. Reaction R01641 (LDL76_00160, LDL76_00165, LDL76_09485, LDL76_09490), as in step 3 of reaction sequence 1.
(12) D-Ribose 5-phosphate <=> D-Ribulose 5-phosphate. Reaction R01056 (rpiB), as in step 5 of reaction sequence 1.
(13) From the product of step 11: D-Xylulose 5-phosphate <=> D-Ribulose 5-phosphate. Reaction R01529 (rpe), as in step 4 of reaction sequence 1.
(14) D-Ribulose 5-phosphate <=> D-Ribulose 1,5-bisphosphate. Reaction R01523. No gene is listed for this step.

[Reaction sequence 5 (genes listed for only part of it)]
(1) beta-D-Glucose 6-phosphate <=> D-Glucono-1,5-lactone 6-phosphate. Reaction R02736 or R10907. No gene is listed for this step.
(2) D-Glucono-1,5-lactone 6-phosphate <=> 6-Phospho-D-gluconate. D-Glucono-1,5-lactone 6-phosphate + H2O <=> 6-Phospho-D-gluconate (R02035, EC 3.1.1.31). Catalysed by 6-phosphogluconolactonase: LDL76_14815.
(3) 6-Phospho-D-gluconate <=> D-Ribulose 5-phosphate. 6-Phospho-D-gluconate + NADP+ <=> D-Ribulose 5-phosphate + CO2 + NADPH + H+ (R01528, EC 1.1.1.44). Catalysed by 6-phosphogluconate dehydrogenase: gndA (LDL76_13965). Alternatively: 6-Phospho-D-gluconate + NAD+ <=> D-Ribulose 5-phosphate + CO2 + NADH + H+ (R10221, EC 1.1.1.343). Catalysed by 6-phosphogluconate dehydrogenase: gndA.
(4) D-Ribulose 5-phosphate <=> D-Xylulose 5-phosphate. Reaction R01529 (rpe), as in step 4 of reaction sequence 1.
(5) From the product of step 3: D-Ribulose 5-phosphate <=> D-Ribose 5-phosphate. Reaction R01056 (rpiB), as in step 5 of reaction sequence 1.
(6) D-Ribose 5-phosphate + D-Xylulose 5-phosphate <=> Sedoheptulose 7-phosphate + D-Glyceraldehyde 3-phosphate. Reaction R01641 (LDL76_00160, LDL76_00165, LDL76_09485, LDL76_09490), as in step 3 of reaction sequence 1.
(7) Sedoheptulose 7-phosphate + D-Glyceraldehyde 3-phosphate <=> D-Erythrose 4-phosphate + D-Fructose 6-phosphate. Reaction R08575 (fsa), as in step 2 of reaction sequence 1.
(8) D-Erythrose 4-phosphate + D-Xylulose 5-phosphate <=> D-Fructose 6-phosphate + D-Glyceraldehyde 3-phosphate. Reaction R01067 (LDL76_00160, LDL76_00165, LDL76_09485, LDL76_09490), as in step 1 of reaction sequence 1.
(9) D-Fructose 6-phosphate <=> alpha-D-Glucose 6-phosphate. alpha-D-Glucose 6-phosphate <=> D-Fructose 6-phosphate (R13199, EC 5.3.1.9). Catalysed by glucose-6-phosphate isomerase: pgi (LDL76_06205).
(10) alpha-D-Glucose 6-phosphate <=> beta-D-Glucose 6-phosphate (R02739, EC 5.3.1.9). Catalysed by glucose-6-phosphate isomerase: pgi.

[Reaction sequence 6 (genes listed for only part of it)]
(1) Acetyl-CoA <=> Pyruvate. Reaction R01196 or R10866. No gene is listed for this step.
(2) Pyruvate <=> Phosphoenolpyruvate. ATP + Pyruvate + H2O <=> AMP + Phosphoenolpyruvate + Orthophosphate (R00199, EC 2.7.9.2). Catalysed by pyruvate, water dikinase: ppsA (LDL76_02010).
(3) Phosphoenolpyruvate <=> Oxaloacetate. Reaction R00345 (LDL76_13865), as in step 1 of reaction sequence 3.
  Alternative to steps 2-3: Pyruvate <=> Oxaloacetate. ATP + Pyruvate + HCO3- <=> ADP + Orthophosphate + Oxaloacetate (R00344, EC 6.4.1.1). Catalysed by pyruvate carboxylase: LDL76_10635.
(4) Oxaloacetate <=> (S)-Malate. Reaction R00342 (mdh), as in step 2 of reaction sequence 3.
(5) (S)-Malate <=> Fumarate. (S)-Malate <=> Fumarate + H2O (R01082, EC 4.2.1.2). Catalysed by fumarate hydratase, class II: fumC (LDL76_15145).
(6) Fumarate <=> Succinate. Quinone + Succinate <=> Hydroquinone + Fumarate (R02164, EC 1.3.5.1). Catalysed by succinate dehydrogenase flavoprotein subunit: LDL76_06360; succinate dehydrogenase iron-sulfur subunit: LDL76_06365; succinate dehydrogenase cytochrome b subunit: LDL76_06355.
(7) Succinate <=> Succinyl-CoA. ATP + Succinate + CoA <=> ADP + Orthophosphate + Succinyl-CoA (R00405, EC 6.2.1.5). Catalysed by succinyl-CoA synthetase alpha subunit: sucD (LDL76_14960); succinyl-CoA synthetase beta subunit: sucC (LDL76_17195).
(8) Succinyl-CoA <=> 2-Oxoglutarate. Reaction R01197. No gene is listed for this step.
(9) 2-Oxoglutarate <=> Isocitrate. Isocitrate + NADP+ <=> 2-Oxoglutarate + CO2 + NADPH + H+ (R00267, EC 1.1.1.42). Catalysed by isocitrate dehydrogenase: LDL76_00065.
(10) Isocitrate <=> cis-Aconitate. Isocitrate <=> cis-Aconitate + H2O (R01900, EC 4.2.1.3). Catalysed by aconitate hydratase A / 2-methylisocitrate dehydratase: LDL76_00255.
(11) cis-Aconitate <=> Citrate. Citrate <=> cis-Aconitate + H2O (R01325, EC 4.2.1.3). Catalysed by aconitate hydratase A / 2-methylisocitrate dehydratase: LDL76_00255.
(12) Citrate <=> (3S)-Citryl-CoA. Reaction R01322. No gene is listed for this step.
(13) (3S)-Citryl-CoA <=> Oxaloacetate + Acetyl-CoA. Reaction R00354. No gene is listed for this step.

[Reaction sequence 7 (genes listed for only part of it)]
(1) Oxaloacetate + Propanoyl-CoA <=> 2-Methylcitrate. Reaction R00931. No gene is listed for this step.
(2) 2-Methylcitrate <=> 2-Methyl-trans-aconitate. Reaction R11263. No gene is listed for this step.
(3) 2-Methyl-trans-aconitate <=> (Z)-But-2-ene-1,2,3-tricarboxylate. Reaction R11264. No gene is listed for this step.
(4) (Z)-But-2-ene-1,2,3-tricarboxylate <=> (2S,3R)-3-Hydroxybutane-1,2,3-tricarboxylate. (2S,3R)-3-Hydroxybutane-1,2,3-tricarboxylate <=> (Z)-But-2-ene-1,2,3-tricarboxylate + H2O (R04425, EC 4.2.1.99). Catalysed by aconitate hydratase A / 2-methylisocitrate dehydratase: LDL76_00255.
(5) (2S,3R)-3-Hydroxybutane-1,2,3-tricarboxylate <=> Succinate. Reaction R00409. No gene is listed for this step.
(6) Succinate <=> Fumarate. Reaction R02164 (LDL76_06360, LDL76_06365, LDL76_06355), as in step 6 of reaction sequence 6.
(7) Fumarate <=> (S)-Malate. Reaction R01082 (fumC), as in step 5 of reaction sequence 6.
(8) (S)-Malate <=> Oxaloacetate. Reaction R00342 (mdh), as in step 2 of reaction sequence 3. Alternatively: (S)-Malate + Quinone <=> Oxaloacetate + Hydroquinone (R00361, EC 1.1.5.4). Catalysed by malate dehydrogenase (quinone): mqo (LDL76_01440).

[Reaction sequence 8 (genes listed for only part of it)]
(1) Sulfate <=> Adenylyl sulfate. ATP + Sulfate <=> Diphosphate + Adenylyl sulfate (R00529, EC 2.7.7.4). Catalysed by sulfate adenylyltransferase subunit 1: LDL76_16130; sulfate adenylyltransferase subunit 2: cysD (LDL76_16135).
(2) Adenylyl sulfate <=> 3'-Phosphoadenylyl sulfate. Reaction R00509. No gene is listed for this step.
(3) 3'-Phosphoadenylyl sulfate <=> Sulfite. Thioredoxin + 3'-Phosphoadenylyl sulfate <=> Thioredoxin disulfide + Sulfite + Adenosine 3',5'-bisphosphate (R02021, EC 1.8.4.8). Catalysed by phosphoadenosine phosphosulfate reductase: LDL76_08325.
(4) Sulfite <=> Hydrogen sulfide. Hydrogen sulfide + 6 Oxidized ferredoxin + 3 H2O <=> Sulfite + 6 Reduced ferredoxin + 6 H+ (R00859, EC 1.8.7.1). Catalysed by sulfite reductase (ferredoxin): LDL76_08330.

[Further reactions]
  Acetyl-CoA <=> Malonyl-CoA. ATP + Acetyl-CoA + HCO3- <=> ADP + Orthophosphate + Malonyl-CoA (R00742, EC 6.4.1.2). Catalysed by acetyl-CoA carboxylase, biotin carboxylase subunit: accC (LDL76_05475), accC (LDL76_15245); acetyl-CoA carboxylase carboxyl transferase subunit alpha: LDL76_00145; acetyl-CoA carboxylase carboxyl transferase subunit beta: accD (LDL76_09065); acetyl-CoA carboxylase biotin carboxyl carrier protein: accB (LDL76_05470).
  Propanoyl-CoA <=> (S)-Methylmalonyl-CoA. ATP + Propanoyl-CoA + HCO3- <=> ADP + Orthophosphate + (S)-Methylmalonyl-CoA (R01859, EC 6.4.1.3). Catalysed by propionyl-CoA carboxylase beta subunit: LDL76_15240.
  (S)-Methylmalonyl-CoA <=> (R)-Methylmalonyl-CoA. (R)-Methylmalonyl-CoA <=> (S)-Methylmalonyl-CoA (R02765, EC 5.1.99.1). Catalysed by methylmalonyl-CoA/ethylmalonyl-CoA epimerase: mce (LDL76_05345).
  (R)-Methylmalonyl-CoA <=> Succinyl-CoA (R00833, EC 5.4.99.2). Catalysed by methylmalonyl-CoA mutase: LDL76_15635, scpA (LDL76_15640).
  (S)-3-Hydroxybutanoyl-CoA <=> Acetoacetyl-CoA. (S)-3-Hydroxybutanoyl-CoA + NAD+ <=> Acetoacetyl-CoA + NADH + H+ (R01975, EC 1.1.1.35). Catalysed by 3-hydroxyacyl-CoA dehydrogenase: LDL76_11725.
  Acetoacetyl-CoA <=> Acetyl-CoA. 2 Acetyl-CoA <=> CoA + Acetoacetyl-CoA (R00238, EC 2.3.1.16, 2.3.1.9). Catalysed by acetyl-CoA C-acetyltransferase: LDL76_14325; acetyl-CoA acyltransferase: LDL76_11715.
  4-Hydroxy-2-oxopentanoate <=> Pyruvate + Acetaldehyde. Acetaldehyde + Pyruvate <=> 4-Hydroxy-2-oxopentanoate (R00750, EC 4.1.3.39). Catalysed by 4-hydroxy 2-oxovalerate aldolase: LDL76_16065.
  (2S)-Ethylmalonyl-CoA <=> (2R)-Ethylmalonyl-CoA (R09979, EC 5.1.99.1). Catalysed by methylmalonyl-CoA/ethylmalonyl-CoA epimerase: mce.
  Oxaloacetate + Acetyl-CoA <=> Citrate. Citrate + CoA <=> Acetyl-CoA + H2O + Oxaloacetate (R00351, EC 2.3.3.1). Catalysed by citrate synthase: LDL76_02410.
  Isocitrate <=> Oxalosuccinate. Isocitrate + NADP+ <=> Oxalosuccinate + NADPH + H+ (R01899, EC 1.1.1.42). Catalysed by isocitrate dehydrogenase: LDL76_00065.
  Oxalosuccinate <=> 2-Oxoglutarate. Oxalosuccinate <=> 2-Oxoglutarate + CO2 (R00268, EC 1.1.1.42). Catalysed by isocitrate dehydrogenase: LDL76_00065.
  2-Oxoglutarate <=> L-Glutamate. L-Glutamate + NADP+ + H2O <=> 2-Oxoglutarate + Ammonia + NADPH + H+ (R00248, EC 1.4.1.13, 1.4.1.3, 1.4.1.4). Catalysed by glutamate dehydrogenase (NAD(P)+): LDL76_00840; glutamate dehydrogenase (NADP+): gdhA (LDL76_06110); glutamate synthase (NADPH) large chain: gltB (LDL76_02090); glutamate synthase (NADPH) small chain: LDL76_02095.
  5-Oxopentanoate <=> Glutarate. 5-Oxopentanoate + NAD+ + H2O <=> Glutarate + NADH + H+ (R02401, EC 1.2.1.20). Catalysed by succinate-semialdehyde dehydrogenase / glutarate-semialdehyde dehydrogenase: LDL76_10850, LDL76_14355.
  Glutaryl-CoA <=> Crotonoyl-CoA. Glutaryl-CoA + Electron-transferring flavoprotein <=> Crotonoyl-CoA + Reduced electron-transferring flavoprotein + CO2 (R02488, EC 1.3.8.6). Catalysed by glutaryl-CoA dehydrogenase: LDL76_06825, LDL76_08285.
  L-Lysine <=> D-Lysine (R00460, EC 5.1.1.10). Catalysed by amino-acid racemase: LDL76_16995.
  L-2-Aminoadipate 6-semialdehyde <=> L-2-Aminoadipate (R13037). Catalysed by L-aminoadipate-semialdehyde dehydrogenase: LDL76_04735.
  Glycine <=> L-Serine. 5,10-Methylenetetrahydrofolate + Glycine + H2O <=> Tetrahydrofolate + L-Serine (R00945, EC 2.1.2.1). Catalysed by glycine hydroxymethyltransferase: LDL76_10905.
  Hydroxypyruvate <=> D-Glycerate. D-Glycerate + NAD+ <=> Hydroxypyruvate + NADH + H+ (R01388, EC 1.1.1.81). Catalysed by glyoxylate/hydroxypyruvate reductase: LDL76_08280.
  2-Phospho-D-glycerate <=> Phosphoenolpyruvate. 2-Phospho-D-glycerate <=> Phosphoenolpyruvate + H2O (R00658, EC 4.2.1.11). Catalysed by enolase 1/2/3: eno (LDL76_02415).
  Phenylacetic acid <=> Phenylacetyl-CoA. ATP + Phenylacetic acid + CoA <=> AMP + Diphosphate + Phenylacetyl-CoA (R02539, EC 6.2.1.30). Catalysed by phenylacetate-CoA ligase: LDL76_14315.
  Phenylacetyl-CoA <=> 2-(1,2-Epoxy-1,2-dihydrophenyl)acetyl-CoA. Phenylacetyl-CoA + Oxygen + NADPH + H+ <=> 2-(1,2-Epoxy-1,2-dihydrophenyl)acetyl-CoA + H2O + NADP+ (R09838, EC 1.14.13.149). Catalysed by ring-1,2-phenylacetyl-CoA epoxidase subunit PaaE: LDL76_05505.
  (3S)-3-Hydroxyadipyl-CoA <=> 3-Oxoadipyl-CoA. (3S)-3-Hydroxyadipyl-CoA + NAD+ <=> 3-Oxoadipyl-CoA + NADH + H+ (R06941, EC 1.1.1.157). Catalysed by 3-hydroxybutyryl-CoA dehydrogenase: LDL76_11355.
  3-Oxoadipyl-CoA <=> Succinyl-CoA. Succinyl-CoA + Acetyl-CoA <=> CoA + 3-Oxoadipyl-CoA (R00829, EC 2.3.1.16). Catalysed by acetyl-CoA acyltransferase: LDL76_11715.
  Acetate <=> Acetyl-CoA. ATP + Acetate + CoA <=> AMP + Diphosphate + Acetyl-CoA (R00235, EC 6.2.1.1). Catalysed by acetyl-CoA synthetase: acs (LDL76_12260).
  10-Formyltetrahydrofolate <=> 5,10-Methenyltetrahydrofolate. 5,10-Methenyltetrahydrofolate + H2O <=> 10-Formyltetrahydrofolate + H+ (R01655, EC 3.5.4.9). Catalysed by methylenetetrahydrofolate dehydrogenase (NADP+) / methenyltetrahydrofolate cyclohydrolase: LDL76_02355.
  5,10-Methenyltetrahydrofolate <=> 5,10-Methylenetetrahydrofolate. 5,10-Methylenetetrahydrofolate + NADP+ <=> 5,10-Methenyltetrahydrofolate + NADPH (R01220, EC 1.5.1.5). Catalysed by methylenetetrahydrofolate dehydrogenase (NADP+) / methenyltetrahydrofolate cyclohydrolase: LDL76_02355.
  5,10-Methylenetetrahydrofolate <=> 5-Methyltetrahydrofolate. 5-Methyltetrahydrofolate + NAD+ <=> 5,10-Methylenetetrahydrofolate + NADH + H+ (R07168, EC 1.5.1.54). Catalysed by methylenetetrahydrofolate reductase (NADH): metF (LDL76_08375).
  (2R)-3-Sulfolactate <=> 3-Sulfopyruvate. (2R)-3-Sulfolactate + NAD+ <=> 3-Sulfopyruvate + NADH + H+ (R07136, EC 1.1.1.37). Catalysed by malate dehydrogenase: mdh.
  L-Aspartate <=> 4-Phospho-L-aspartate. ATP + L-Aspartate <=> ADP + 4-Phospho-L-aspartate (R00480, EC 2.7.2.4). Catalysed by aspartate kinase: LDL76_04150, LDL76_13945; bifunctional aspartokinase / homoserine dehydrogenase 1: thrA (LDL76_15900).
  4-Phospho-L-aspartate <=> L-Aspartate 4-semialdehyde. L-Aspartate 4-semialdehyde + Orthophosphate + NADP+ <=> 4-Phospho-L-aspartate + NADPH + H+ (R02291, EC 1.2.1.11). Catalysed by aspartate-semialdehyde dehydrogenase: LDL76_04965.
  D-Fructose 6-phosphate <=> D-Fructose 1,6-bisphosphate. ATP + D-Fructose 6-phosphate <=> ADP + D-Fructose 1,6-bisphosphate (R00756, EC 2.7.1.11). Catalysed by 6-phosphofructokinase 1: pfkA (LDL76_14410), pfkA (LDL76_16545).
  Oxaloacetate <=> Phosphoenolpyruvate. ATP + Oxaloacetate <=> ADP + Phosphoenolpyruvate + CO2 (R00341, EC 4.1.1.49). Catalysed by phosphoenolpyruvate carboxykinase (ATP): pckA (LDL76_06705).
  (S)-Malate <=> Pyruvate + CO2. (S)-Malate + NADP+ <=> Pyruvate + CO2 + NADPH + H+ (R00216, EC 1.1.1.40). Catalysed by malate dehydrogenase (oxaloacetate-decarboxylating)(NADP+): LDL76_03590.
  Thiosulfate <=> Sulfate. Thiosulfate + 5 H2O + 8 Ferricytochrome c <=> 2 Sulfate + 8 Ferrocytochrome c + 10 H+ (R10151). Catalysed by S-sulfosulfanyl-L-cysteine sulfohydrolase: LDL76_15300.

The pathway described above: Microbial metabolism in diverse environments - Salegentibacter mishustinae
KEGG pathway smis01120
Class: Pathway map
